One subsystem of blankName (MetNetComp/sbml2escher), a genome-scale metabolic model of Homo sapiens: 11 reactions and 15 genes.

1. MAR00806, EC 2.4.1.79
   globotriaosylceramide + UDP-N-acetyl-D-galactosamine => globoside + H+ + UDP  (lysosome)
   Genes: B3GALNT1
   KEGG R05962; MetaNetX MNXR96156

2. MAR00801, EC 2.4.1.228
   LacCer pool + UDP-galactose => globotriaosylceramide + H+ + UDP  (cytosol)
   Genes: A4GALT
   KEGG R05960; MetaNetX MNXR108202

3. MAR00803, EC 3.2.1.22
   globotriaosylceramide + H2O => galactose + LacCer pool  (cytosol)
   Genes: GLA
   Rhea 21112; KEGG R05961; MetaNetX MNXR108300

4. MAR00805, EC 2.4.1.79
   globotriaosylceramide + UDP-N-acetyl-D-galactosamine => globoside + H+ + UDP  (cytosol)
   Genes: B3GALNT1
   KEGG R05962; MetaNetX MNXR96156

5. MAR00807, EC 3.2.1.52
   globoside + H2O => globotriaosylceramide + N-acetylgalactosamine  (cytosol)
   Genes: HEXB or HEXD or HEXA
   KEGG R05963; MetaNetX MNXR108717

6. MAR00809, EC 2.4.1.-
   globoside + UDP-galactose => galactosylgloboside + H+ + UDP  (cytosol)
   Genes: B3GALT5
   KEGG R05964; MetaNetX MNXR96166

7. MAR00812, EC 2.4.99.4
   CMP-N-acetylneuraminate + galactosylgloboside => CMP + monosialylgalactosylgloboside  (cytosol)
   Genes: ST3GAL1 or ST3GAL4 or ST3GAL2
   KEGG R05967; MetaNetX MNXR109965

8. MAR00814, EC 2.4.99.8
   monosialylgalactosylgloboside + UDP-N-acetyl-D-galactosamine => H+ + UDP + V3(NeuAc)2-Gb5Cer  (cytosol)
   Genes: ST8SIA1

9. MAR00813, EC 2.4.1.69
   galactosylgloboside + GDP-L-fucose => GDP + globo-H + H+  (cytosol)
   Genes: FUT1 or FUT2
   KEGG R05968; MetaNetX MNXR109966

10. MAR00810, EC 2.4.1.88
   globoside + UDP-N-acetyl-D-galactosamine => H+ + IV3GalNAca-Gb4Cer + UDP  (cytosol)
   Genes: GBGT1
   KEGG R05965; MetaNetX MNXR108715

11. MAR00811, EC 3.2.1.49
   H2O + IV3GalNAca-Gb4Cer => globoside + N-acetylgalactosamine  (cytosol)
   Genes: NAGA
   KEGG R05966; MetaNetX MNXR108716

Subsystem: Glycosphingolipid biosynthesis-globo series